Cardiolipin Biosynthesis CL(12:0/i-14:0/16:0/24:0) (SMP0267949)

Organism: Mus musculus
Category: Metabolite Pathway / Metabolic

Description
Cardiolipin (CL) is an important component of the inner mitochondrial membrane where it constitutes about 20% of the total lipid composition. It is essential for the optimal function of numerous enzymes that are involved in mitochondrial energy metabolism (Wikipedia). Cardiolipin biosynthesis occurs mainly in the mitochondria, but there also exists an alternative synthesis route for CDP-diacylglycerol that takes place in the endoplasmic reticulum. This second route may supplement this pathway. All membrane-localized enzymes are coloured dark green in the image. First, dihydroxyacetone phosphate (or glycerone phosphate) from glycolysis is used by the cytosolic enzyme glycerol-3-phosphate dehydrogenase [NAD(+)] to synthesize sn-glycerol 3-phosphate. Second, the mitochondrial outer membrane enzyme glycerol-3-phosphate acyltransferase esterifies an acyl-group to the sn-1 position of sn-glycerol 3-phosphate to form 1-acyl-sn-glycerol 3-phosphate (lysophosphatidic acid or LPA). Third, the enzyme 1-acyl-sn-glycerol-3-phosphate acyltransferase converts LPA into phosphatidic acid (PA or 1,2-diacyl-sn-glycerol 3-phosphate) by esterifying an acyl-group to the sn-2 position of the glycerol backbone. PA is then transferred to the inner mitochondrial membrane to continue cardiolipin synthesis. Fourth, magnesium-dependent phosphatidate cytidylyltransferase catalyzes the conversion of PA into CDP-diacylglycerol. Fifth, CDP-diacylglycerol--glycerol-3-phosphate 3-phosphatidyltransferase synthesizes phosphatidylglycerophosphate (PGP). Sixth, phosphatidylglycerophosphatase and protein-tyrosine phosphatase dephosphorylates PGP to form phosphatidylglycerol (PG). Last, cardiolipin synthase catalyzes the synthesis of cardiolipin by transferring a phosphatidyl group from a second CDP-diacylglycerol to PG. It requires a divalent metal cation cofactor.

References
PMID 3027100, PMID 3755721, PMID 3015943, PMID 1721057, PMID 16682971, PMID 16141072